One subsystem of filtered-Reactions.tbl (DriesClose/Validation-PaRMMoSaHN), a genome-scale metabolic model of an organism or community that the file does not name: 6 reactions and 2 genes.

reaction | equation | compartment | EC | gene rule | PMID
1,2-Ethanediol:NAD+ oxidoreductase | NAD + 1,2-Ethanediol <-> H+ + NADH + Glycolaldehyde | cytosol | 1.1.1.77 | MAHDIM_12250 | -
Propane-1,2-diol:NAD+ oxidoreductase | NAD + 1,2-Propanediol <-> H+ + NADH + L-Lactaldehyde | cytosol | 1.1.1.77 | MAHDIM_12250 | -
(S)-Propane-1,2-diol:NAD+ oxidoreductase | NAD + (2S)-propane-1,2-diol <-> H+ + NADH + L-Lactaldehyde | cytosol | 1.1.1.77 | MAHDIM_12250 | -
(R)-Propane-1,2-diol:NAD+ oxidoreductase | NAD + (R)-1,2-Propanediol <-> H+ + NADH + D-Lactaldehyde | cytosol | 1.1.1.77 | MAHDIM_12250 | -
L-Rhamnofuranose:NAD+ 1-oxidoreductase | NAD + L-Rhamnofuranose <-> H+ + NADH + L-Rhamno-1,4-lactone | cytosol | 1.1.1.173 | MAHDIM_04620 | -
L-fucose:NAD+ 1-oxidoreductase | NAD + L-Fucose <-> H+ + NADH + L-Fucono-1,5-lactone | cytosol | 1.1.1.173 | MAHDIM_04620 | -

Genes: MAHDIM_12250, MAHDIM_04620

Subsystem: FUCDEGRA-NP